Lactobacillus selangorensis strain ATCC BAA-66 (Tjmoutinho/Lactobacillus): Thiamine metabolism
Organism: Lactobacillus selangorensis
3 reactions and 3 genes.
The model file names no subsystems; reactions are grouped by the subsystem or pathway that their identifiers have in BiGG, VMH, KEGG or MetaCyc, so a group may be only a fragment of its pathway.

reaction | equation | compartment | EC | gene rule | PMID
rxn00440_c: ATP:thiamine diphosphotransferase | ATP + Thiamin ⇌ AMP + TPP + H+ | cytosol | 2.7.6.2 | 81857_._3_._peg_._536 | -
rxn00438_c: ATP:thiamin-phosphate phosphotransferase | ATP + H+ + Thiamine phosphate ⇌ ADP + TPP | cytosol | 2.7.4.16 | 81857_._3_._peg_._1354 | -
rxn01537_c: Thiamin hydrolase | H2O + Thiamin → H+ + Toxopyrimidine + 4-Methyl-5--2-hydroxyethyl-thiazole | cytosol | 3.5.99.2 | 81857_._3_._peg_._2179 | -